Organism: Veillonella parvula DSM 2008
Category: Metabolite Pathway / Metabolic
Propagated by homology from SMP0002090

Description
Methylglyoxal, also known as pyruvaldehyde, is a cytotoxic compound derived from pyruvic acid. In E. coli, there are at least eight pathways that are responsible for the detoxification of methylglyoxal. The first reaction in this pathway is the reduction of pyruvaldehyde to (S)-lactaldehyde, along with the cofactor NADH, catalyzed by 2,5-diketo-D-gluconic acid reductase subunits A and B. Following this, (S)-lactaldehyde is dehydrogenated into L-lactic acid by the lactaldehyde dehydrogenase enzyme, also using NAD as a cofactor. Finally, L-lactic acid is converted to pyruvic acid by L-lactate dehydrogenase in a reaction involving the reduction of an electron acceptor. Pyruvic acid is then used in glycolysis and pyruvate dehydrogenase pathways.

Pathway: Methylglyoxal Degradation IV (SMP0530180)